KBase model GCF_000737325.1: Fatty acid biosynthesis
Organism: Sandaracinus amylolyticus
21 reactions and 52 genes.
The model file names no subsystems; reactions are grouped by the subsystem or pathway that their identifiers have in BiGG, VMH, KEGG or MetaCyc, so a group may be only a fragment of its pathway.

1. biotin-carboxyl-carrier-protein:carbon-dioxide ligase (ADP-forming), EC 6.3.4.14
   ATP + H2CO3 + Holo-[carboxylase] <-> ADP + Phosphate + H+ + Carboxybiotin-carboxyl-carrier protein  (cytosol)
   Genes: DB32_RS23165 and DB32_RS16170 and DB32_RS25395 and DB32_RS09050 and DB32_RS16165

2. [Acyl-carrier-protein] acetyltransferase
   CoA + H+ + hexadecanoyl-acp <-> Palmitoyl-CoA + ACP  (cytosol)
   Genes: DB32_RS14255 and DB32_RS06905

3. Malonyl-CoA:[acyl-carrier-protein] S-malonyltransferase, EC 2.3.1.39, 2.3.1.85, 2.3.1.86
   H+ + Malonyl-CoA + ACP <-> CoA + Malonyl-acyl-carrierprotein-  (cytosol)
   Genes: DB32_RS14255 and DB32_RS06905

4. butyryl-[acyl-carrier protein]:malonyl-[acyl-carrier-protein] C-acyltransferase (decarboxylating), EC 2.3.1.179, 2.3.1.180, 2.3.1.41
   Butyryl-ACP + Malonyl-acyl-carrierprotein- -> CO2 + 3-Oxohexanoyl-[acp] + ACP  (cytosol)
   Genes: DB32_RS41000 and DB32_RS35200 and DB32_RS19030 and DB32_RS06875 and DB32_RS01365 and DB32_RS22860 and DB32_RS38905 and DB32_RS05610

5. (3R)-3-Hydroxyhexanoyl-[acyl-carrier-protein]:NADP+ oxidoreductase, EC 1.1.1.100, 2.3.1.85, 2.3.1.86
   NADP + D-3-Hydroxyhexanoyl-[acp] <-> NADPH + 3-Oxohexanoyl-[acp]  (cytosol)
   Genes: DB32_RS32320 and DB32_RS09415 and DB32_RS33180 and DB32_RS33590 and DB32_RS14475 and DB32_RS01085 and DB32_RS01055 and DB32_RS40725 and DB32_RS04695 and DB32_RS06890 and DB32_RS11045 and DB32_RS05510 and DB32_RS43875 and DB32_RS40345 and DB32_RS18570 and DB32_RS10580 and DB32_RS07455 and DB32_RS03690 and DB32_RS19020 and DB32_RS25435 and DB32_RS03620 and DB32_RS03890 and DB32_RS23715 and DB32_RS10910 and DB32_RS08215

6. acetyl-CoA:[acyl-carrier-protein] S-acetyltransferase, EC 2.3.1.179, 2.3.1.180, 2.3.1.38
   Acetyl-CoA + ACP <-> CoA + Acetyl-ACP  (cytosol)
   Genes: DB32_RS41000 and DB32_RS35200 and DB32_RS19030 and DB32_RS06875 and DB32_RS01365 and DB32_RS22860 and DB32_RS38905 and DB32_RS05610

7. Acyl-[acyl-carrier-protein]:malonyl-[acyl-carrier-protein] C-acyltransferase (decarboxylating), EC 2.3.1.179, 2.3.1.180, 2.3.1.41
   Malonyl-acyl-carrierprotein- + Acetyl-ACP -> CO2 + Acetoacetyl-ACP + ACP  (cytosol)
   Genes: DB32_RS41000 and DB32_RS35200 and DB32_RS19030 and DB32_RS06875 and DB32_RS01365 and DB32_RS22860 and DB32_RS38905 and DB32_RS05610

8. (3R)-3-Hydroxybutanoyl-[acyl-carrier protein]:NADP+ oxidoreductase, EC 1.1.1.100, 2.3.1.85, 2.3.1.86
   NADP + (R)-3-Hydroxybutanoyl-[acyl-carrier protein] <-> NADPH + Acetoacetyl-ACP  (cytosol)
   Genes: DB32_RS32320 and DB32_RS09415 and DB32_RS33180 and DB32_RS33590 and DB32_RS14475 and DB32_RS01055 and DB32_RS01085 and DB32_RS40725 and DB32_RS04695 and DB32_RS06890 and DB32_RS11045 and DB32_RS05510 and DB32_RS43875 and DB32_RS40345 and DB32_RS18570 and DB32_RS10580 and DB32_RS07455 and DB32_RS03690 and DB32_RS19020 and DB32_RS25435 and DB32_RS03890 and DB32_RS03620 and DB32_RS23715 and DB32_RS10910 and DB32_RS08215

9. fatty-acyl-ACP synthase (n-C14:0ACP), mitochondrial
   H2O + 2 NADP + CO2 + Myristoyl-ACP + ACP -> 2 NADPH + 2 H+ + Dodecanoyl-ACP + Malonyl-acyl-carrierprotein-  (cytosol)

10. dodecanoyl-[acyl-carrier-protein]:malonyl-[acyl-carrier-protein] C-acyltransferase (decarboxylating), EC 2.3.1.179, 2.3.1.180, 2.3.1.41
   Dodecanoyl-ACP + Malonyl-acyl-carrierprotein- -> CO2 + 3-oxotetradecanoyl-acp + ACP  (cytosol)
   Genes: DB32_RS41000 and DB32_RS35200 and DB32_RS19030 and DB32_RS06875 and DB32_RS01365 and DB32_RS22860 and DB32_RS38905 and DB32_RS05610

11. (3R)-3-Hydroxytetradecanoyl-[acyl-carrier-protein]:NADP+ oxidoreductase, EC 1.1.1.100, 2.3.1.85, 2.3.1.86
   NADP + HMA <-> NADPH + 3-oxotetradecanoyl-acp  (cytosol)
   Genes: DB32_RS32320 and DB32_RS09415 and DB32_RS33180 and DB32_RS33590 and DB32_RS14475 and DB32_RS01055 and DB32_RS01085 and DB32_RS40725 and DB32_RS04695 and DB32_RS06890 and DB32_RS11045 and DB32_RS05510 and DB32_RS43875 and DB32_RS40345 and DB32_RS18570 and DB32_RS10580 and DB32_RS07455 and DB32_RS03690 and DB32_RS19020 and DB32_RS25435 and DB32_RS03890 and DB32_RS03620 and DB32_RS23715 and DB32_RS10910 and DB32_RS08215

12. hexanoyl-[acyl-carrier protein]:malonyl-[acyl-carrier-protein] C-acyltransferase (decarboxylating), EC 2.3.1.179, 2.3.1.180, 2.3.1.41
   H+ + Hexanoyl-ACP + Malonyl-acyl-carrierprotein- -> CO2 + 3-oxooctanoyl-acp + ACP  (cytosol)
   Genes: DB32_RS41000 and DB32_RS35200 and DB32_RS19030 and DB32_RS06875 and DB32_RS01365 and DB32_RS22860 and DB32_RS38905 and DB32_RS05610

13. (3R)-3-Hydroxyoctanoyl-[acyl-carrier-protein]:NADP+ oxidoreductase, EC 1.1.1.100, 2.3.1.85, 2.3.1.86
   NADP + (R)-3-Hydroxyoctanoyl-[acyl-carrier protein] <-> NADPH + H+ + 3-oxooctanoyl-acp  (cytosol)
   Genes: DB32_RS32320 and DB32_RS09415 and DB32_RS33180 and DB32_RS33590 and DB32_RS14475 and DB32_RS01085 and DB32_RS01055 and DB32_RS40725 and DB32_RS04695 and DB32_RS06890 and DB32_RS11045 and DB32_RS05510 and DB32_RS43875 and DB32_RS40345 and DB32_RS18570 and DB32_RS10580 and DB32_RS07455 and DB32_RS03690 and DB32_RS19020 and DB32_RS25435 and DB32_RS03620 and DB32_RS03890 and DB32_RS23715 and DB32_RS10910 and DB32_RS08215

14. Decanoyl-[acyl-carrier protein]:malonyl-[acyl-carrier-protein] C-acyltransferase (decarboxylating), EC 2.3.1.179, 2.3.1.180, 2.3.1.41
   Decanoyl-ACP + Malonyl-acyl-carrierprotein- -> CO2 + 3-oxododecanoyl-acp + ACP  (cytosol)
   Genes: DB32_RS41000 and DB32_RS35200 and DB32_RS19030 and DB32_RS06875 and DB32_RS01365 and DB32_RS22860 and DB32_RS38905 and DB32_RS05610

15. (3R)-3-Hydroxydodecanoyl-[acyl-carrier-protein]:NADP+ oxidoreductase, EC 1.1.1.100, 2.3.1.85, 2.3.1.86
   NADP + D-3-Hydroxydodecanoyl-[acp] <-> NADPH + 3-oxododecanoyl-acp  (cytosol)
   Genes: DB32_RS32320 and DB32_RS09415 and DB32_RS33180 and DB32_RS33590 and DB32_RS14475 and DB32_RS01085 and DB32_RS01055 and DB32_RS40725 and DB32_RS04695 and DB32_RS06890 and DB32_RS11045 and DB32_RS05510 and DB32_RS43875 and DB32_RS40345 and DB32_RS18570 and DB32_RS10580 and DB32_RS07455 and DB32_RS03690 and DB32_RS19020 and DB32_RS25435 and DB32_RS03620 and DB32_RS03890 and DB32_RS23715 and DB32_RS10910 and DB32_RS08215

16. Tetradecanoyl-[acyl-carrier protein]:malonyl-[acyl-carrier-protein] C-acyltransferase (decarboxylating), EC 2.3.1.179, 2.3.1.180, 2.3.1.41
   Myristoyl-ACP + Malonyl-acyl-carrierprotein- -> CO2 + 3-oxohexadecanoyl-acp + ACP  (cytosol)
   Genes: DB32_RS41000 and DB32_RS35200 and DB32_RS19030 and DB32_RS06875 and DB32_RS01365 and DB32_RS22860 and DB32_RS38905 and DB32_RS05610

17. (3R)-3-Hydroxypalmitoyl-[acyl-carrier-protein]:NADP+ oxidoreductase, EC 1.1.1.100, 2.3.1.85, 2.3.1.86
   NADP + R-3-hydroxypalmitoyl-acyl-carrierprotein- <-> NADPH + 3-oxohexadecanoyl-acp  (cytosol)
   Genes: DB32_RS32320 and DB32_RS09415 and DB32_RS33180 and DB32_RS33590 and DB32_RS14475 and DB32_RS01055 and DB32_RS01085 and DB32_RS40725 and DB32_RS04695 and DB32_RS06890 and DB32_RS11045 and DB32_RS05510 and DB32_RS43875 and DB32_RS40345 and DB32_RS18570 and DB32_RS10580 and DB32_RS07455 and DB32_RS03690 and DB32_RS19020 and DB32_RS25435 and DB32_RS03890 and DB32_RS03620 and DB32_RS23715 and DB32_RS10910 and DB32_RS08215

18. Octanoyl-[acyl-carrier protein]:malonyl-[acyl-carrier-protein] C-acyltransferase (decarboxylating), EC 2.3.1.179, 2.3.1.180, 2.3.1.41
   Octanoyl-ACP + Malonyl-acyl-carrierprotein- -> CO2 + 3-oxodecanoyl-acp + ACP  (cytosol)
   Genes: DB32_RS41000 and DB32_RS35200 and DB32_RS19030 and DB32_RS06875 and DB32_RS01365 and DB32_RS22860 and DB32_RS38905 and DB32_RS05610

19. (3R)-3-Hydroxydecanoyl-[acyl-carrier-protein]:NADP+ oxidoreductase, EC 1.1.1.100, 2.3.1.85, 2.3.1.86
   NADP + (R)-3-Hydroxydecanoyl-[acyl-carrier protein] <-> NADPH + H+ + 3-oxodecanoyl-acp  (cytosol)
   Genes: DB32_RS32320 and DB32_RS09415 and DB32_RS33180 and DB32_RS33590 and DB32_RS14475 and DB32_RS01055 and DB32_RS01085 and DB32_RS40725 and DB32_RS04695 and DB32_RS06890 and DB32_RS11045 and DB32_RS05510 and DB32_RS43875 and DB32_RS40345 and DB32_RS18570 and DB32_RS10580 and DB32_RS07455 and DB32_RS03690 and DB32_RS19020 and DB32_RS25435 and DB32_RS03890 and DB32_RS03620 and DB32_RS23715 and DB32_RS10910 and DB32_RS08215

20. fatty-acid--CoA ligase (hexadecenoate), peroxisomal
   ATP + CoA + hexadecenoate -> PPi + AMP + Hexadecenoyl-CoA  (cytosol)
   Genes: DB32_RS34790 and DB32_RS28050 and DB32_RS40985 and DB32_RS32250 and DB32_RS14015 and DB32_RS06495 and DB32_RS17020 and DB32_RS17035 and DB32_RS20685 and DB32_RS13905 and DB32_RS03940 and DB32_RS36600

21. Palmitate:CoA ligase (AMP-forming), EC 6.2.1.3
   ATP + CoA + Palmitate -> PPi + AMP + H+ + Palmitoyl-CoA  (cytosol)
   Genes: DB32_RS34790 and DB32_RS28050 and DB32_RS40985 and DB32_RS32250 and DB32_RS14015 and DB32_RS06495 and DB32_RS17020 and DB32_RS17035 and DB32_RS03940 and DB32_RS13905 and DB32_RS20685 and DB32_RS36600